AGORA2 Escherichia coli KTE190: Pentose phosphate pathway
Organism: Escherichia coli KTE190
31 reactions and 45 genes.

1. 5-dehydro-D-gluconate reductase, EC 1.1.1.69
   5-Dehydro-D-gluconate + proton + Nicotinamide adenine dinucleotide phosphate - reduced ⇌ D-gluconate + Nicotinamide adenine dinucleotide phosphate  (cytosol)
   Genes: A13Q_RS22005 or WP_000998695.1

2. Gluconate dehydratase, EC 4.2.1.39
   D-gluconate → 2-Dehydro-3-deoxy-D-gluconate + Water  (cytosol)
   Genes: WP_001273738.1

3. gluconokinase, EC 2.7.1.12
   ATP + D-gluconate → 6-Phospho-D-gluconate + ADP + proton  (cytosol)
   Genes: (A13Q_RS03940 or A13Q_RS21995 or WP_000108330.1) or (A13Q_RS03940 or A13Q_RS21995 or WP_000108330.1)

4. 6-phosphogluconate dehydratase, EC 4.2.1.12
   6-Phospho-D-gluconate → 2-Dehydro-3-deoxy-D-gluconate 6-phosphate + Water  (cytosol)
   Genes: 1181736.3.2373_2.peg

5. 2-dehydro-3-deoxy-phosphogluconate aldolase, EC 4.1.2.14
   2-Dehydro-3-deoxy-D-gluconate 6-phosphate → Glyceraldehyde 3-phosphate + Pyruvate  (cytosol)

6. 2-Deoxy-D-ribose-5-phosphate acetaldehyde-lyase, EC 4.1.2.4
   2-deoxy-D-ribose 5-phosphate(2-) ⇌ Acetaldehyde + Glyceraldehyde 3-phosphate  (cytosol)
   Genes: A13Q_RS21345 or WP_000776031.1

7. Transaldolase, EC 2.2.1.2
   Glyceraldehyde 3-phosphate + Sedoheptulose 7-phosphate ⇌ D-Erythrose 4-phosphate + D-Fructose 6-phosphate  (cytosol)
   Genes: 1181736.3.3002_41.peg or 1181736.3.449_41.peg

8. Sedoheptulose 1,7-bisphosphate D-glyceraldehyde-3-phosphate-lyase, EC 4.1.2.13
   Sedoheptulose 1,7-bisphosphate ⇌ Dihydroxyacetone phosphate + D-Erythrose 4-phosphate  (cytosol)
   Genes: A13Q_RS06615 or A13Q_RS10625 or WP_000440775.1

9. Transketolase, EC 2.2.1.1
   D-Erythrose 4-phosphate + D-xylulose 5-phosphate(2-) ⇌ D-Fructose 6-phosphate + Glyceraldehyde 3-phosphate  (cytosol)
   Genes: 1181736.3.3003_42.peg or 1181736.3.3511_42.peg

10. D-xylulose-5-phosphate:thiamin diphosphate glycolaldehydetransferase
   proton + Thiamine diphosphate + D-xylulose 5-phosphate(2-) ⇌ alpha,beta-Dihydroxyethyl-ThDP + Glyceraldehyde 3-phosphate  (cytosol)
   Genes: WP_000006832.1

11. Transketolase, EC 2.2.1.1
   alpha-D-Ribose 5-phosphate + D-xylulose 5-phosphate(2-) ⇌ Glyceraldehyde 3-phosphate + Sedoheptulose 7-phosphate  (cytosol)
   Genes: 1181736.3.3003_42.peg or 1181736.3.3511_42.peg

12. ATPSedoheptulose 7-phosphate 1-phosphotransferase, EC 2.7.1.11
   ATP + Sedoheptulose 7-phosphate → ADP + proton + Sedoheptulose 1,7-bisphosphate  (cytosol)
   Genes: A13Q_RS01335

13. Phosphogluconate Dehydrogenase, EC 1.1.1.351, 1.1.1.44
   6-Phospho-D-gluconate + Nicotinamide adenine dinucleotide phosphate → Carbon dioxide + Nicotinamide adenine dinucleotide phosphate - reduced + D-ribulose 5-phosphate(2-)  (cytosol)
   Genes: 1181736.3.2553_18.peg

14. Ribulose 5-Phosphate 3-Epimerase, EC 5.1.3.1
   D-ribulose 5-phosphate(2-) ⇌ D-xylulose 5-phosphate(2-)  (cytosol)
   Genes: (A13Q_RS04215 or WP_000816280.1) or (A13Q_RS06225 or WP_001100778.1)

15. Ribose-5-Phosphate Isomerase, EC 5.3.1.6
   alpha-D-Ribose 5-phosphate ⇌ D-ribulose 5-phosphate(2-)  (cytosol)
   Genes: 1181736.3.90_40.peg

16. Deoxyribokinase, EC 2.7.1.15
   ATP + 2-deoxy-D-ribose → 2-deoxy-D-ribose 5-phosphate(2-) + ADP + proton  (cytosol)
   Genes: A13Q_RS02130 or WP_000621642.1 or WP_001309865.1

17. 2-Deoxy-D-Ribose 1-Phosphate 1, 5-Phosphomutase Ec:5.4.2.7
   2-Deoxy-D-ribose 1-phosphate ⇌ 2-deoxy-D-ribose 5-phosphate(2-)  (cytosol)
   Genes: (WP_000090575.1 or A13Q_RS21335 or WP_000816471.1) or A13Q_RS22575

18. glucose 6-phosphate dehydrogenase
   D-Glucose 6-phosphate + Nicotinamide adenine dinucleotide phosphate → 6-phospho-D-glucono-1,5-lactone + proton + Nicotinamide adenine dinucleotide phosphate - reduced  (cytosol)
   Genes: A13Q_RS11990 or WP_000301727.1

19. 6-Phosphogluconolactonase, EC 3.1.1.31
   6-phospho-D-glucono-1,5-lactone + Water → 6-Phospho-D-gluconate + proton  (cytosol)
   Genes: 1181736.3.1244_32.peg

20. Glucose dehydrogenase (ubiquinone-8 as acceptor), periplasmatic
   D-glucose [periplasm] + Water [periplasm] + Ubiquinone-8 [cytosol] → D-gluconate [periplasm] + proton [periplasm] + Ubiquinol-8 [cytosol]

21. beta-D-Glucose:quinone 1-oxoreductase (menaquinone)
   beta D-glucose + Menaquinone 8 ⇌ Gluconolactone + Menaquinol 8  (cytosol)
   Genes: 1181736.3.569_17.peg

22. beta-D-Glucose:quinone 1-oxoreductase (ubiquinone), irreversible
   beta D-glucose + Ubiquinone-8 → Gluconolactone + Ubiquinol-8  (cytosol)
   Genes: 1181736.3.569_17.peg

23. ATP:Sedoheptulose 1-Phosphotransferase, EC 2.7.1.3
   Sedoheptulose + ATP ⇌ Sedoheptulose 1-phosphate + ADP + proton  (cytosol)
   Genes: A13Q_RS00400

24. L-idonate 5-dehydrogenase, EC 1.1.1.264
   5-Dehydro-D-gluconate + proton + Nicotinamide adenine dinucleotide - reduced ⇌ L-Idonate + Nicotinamide adenine dinucleotide  (cytosol)
   Genes: (WP_001197411.1 or A13Q_RS22000) or (A13Q_RS22000 or WP_001197411.1)

25. L-indonate 5-dehydrogenase (NADP), EC 1.1.1.264
   5-Dehydro-D-gluconate + proton + Nicotinamide adenine dinucleotide phosphate - reduced → L-Idonate + Nicotinamide adenine dinucleotide phosphate  (cytosol)
   Genes: (A13Q_RS22000 or WP_001197411.1) or (WP_001197411.1 or A13Q_RS22000)

26. Phosphopentomutase, EC 5.4.2.-, 5.4.2.2, 5.4.2.7
   alpha-D-Ribose 1-phosphate ⇌ alpha-D-Ribose 5-phosphate  (cytosol)
   Genes: (WP_000090575.1 or A13Q_RS21335 or WP_000816471.1) or A13Q_RS22575

27. Phosphoribosylpyrophosphate Synthetase, EC 2.7.6.1
   ATP + alpha-D-Ribose 5-phosphate ⇌ AMP + proton + 5-Phospho-alpha-D-ribose 1-diphosphate  (cytosol)
   Genes: A13Q_RS15045 or WP_001298109.1

28. Ribokinase, EC 2.7.1.15
   ATP + D-ribose → ADP + proton + alpha-D-Ribose 5-phosphate  (cytosol)
   Genes: WP_001309865.1 or A13Q_RS02130 or WP_000621642.1

29. D-Ribulokinase, EC 2.7.1.47
   ATP + D-ribulose → ADP + proton + D-ribulose 5-phosphate(2-)  (cytosol)
   Genes: (A13Q_RS20945 or WP_000951845.1) or (WP_001195596.1 or A13Q_RS10590)

30. L-ribulokinase (L-ribulose), EC 2.7.1.16
   ATP + L-Ribulose → ADP + proton + L-Ribulose 5-phosphate  (cytosol)
   Genes: A13Q_RS20945 or WP_000951845.1

31. Xylulokinase, EC 2.7.1.17
   ATP + D-xylulose → ADP + proton + D-xylulose 5-phosphate(2-)  (cytosol)
   Genes: A13Q_RS03115